Benzoate degradation in [Clostridium] sp. CAG:575 (metagenomic species pangenome msp_1198)
Subsystem of Gut microbiome atlas model msp_1198, a genome-scale metabolic model of [Clostridium] sp. CAG:575 (metagenomic species pangenome msp_1198). It holds 6 reactions.
The model file names no subsystems; reactions are grouped by the subsystem or pathway that their identifiers have in BiGG, VMH, KEGG or MetaCyc, so a group may be only a fragment of its pathway.

1. 4-hydroxybenzoate,NADH:oxygen oxidoreductase (3-hydroxylating) (rxn00962), EC 1.14.13.2, 1.14.13.33
   NADPH + O2 + H+ + 4-Hydroxybenzoate -> H2O + NADP + Protocatechuate  (cytosol)

2. Protocatechuate:oxygen 3,4-oxidoreductase (decyclizing) (rxn01192), EC 1.13.11.3
   O2 + Protocatechuate -> 2 H+ + 3-Carboxy-cis,cis-muconate  (cytosol)

3. 2-Carboxy-2,5-dihydro-5-oxofuran-2-acetate lyase (decyclizing) (rxn02369), EC 5.5.1.2
   4-Carboxymuconolactone <-> H+ + 3-Carboxy-cis,cis-muconate  (cytosol)

4. 4-Carboxymuconolactone carboxy-lyase (rxn02483), EC 4.1.1.44
   H+ + 4-Carboxymuconolactone <-> CO2 + 3-oxoadipate-enol-lactone  (cytosol)

5. 4-Carboxymethylbut-3-en-4-olide enol-lactonohydrolase (rxn02144), EC 3.1.1.24
   H2O + 3-oxoadipate-enol-lactone -> H+ + 3-Oxoadipate  (cytosol)

6. Succinyl-CoA:3-oxoadipate CoA-transferase (rxn02143), EC 2.8.3.6
   Succinyl-CoA + 3-Oxoadipate <-> Succinate + 3-Oxoadipyl-CoA  (cytosol)